One subsystem of 210.8698 (emmamglass/Bacterial_Pathogens_GENRE_Database), a genome-scale metabolic model of Helicobacter pylori: 7 reactions and 10 genes.
The model file names no subsystems; reactions are grouped by the subsystem or pathway that their identifiers have in BiGG, VMH, KEGG or MetaCyc, so a group may be only a fragment of its pathway.
The model names genes by KEGG entries, such as hpyh:HPOKI828_06235. These are probably homologs, not this organism's own genes.

1. ATP:carbamate phosphotransferase, EC 2.7.2.2
   Carbamate + ATP ⇌ ADP + Carbamoylphosphate  (cytosol)
   Genes: hpyh:HPOKI828_06235 or hpb:HELPY_0903 or haxi:HAALTHF_04080n

2. ethylnitronate:oxygen 2-oxidoreductase (nitrite-forming), EC 1.13.12.16
   Ethylnitronate + FMNH2 + O2 + H+ ⇌ FMN + H2O + Acetaldehyde + Nitrite  (cytosol)
   Genes: hpl:HPB8_982

3. ammonium-hydroxide:NADP+ oxidoreductase, EC 1.7.1.4
   Nitrite + 3 NADH + 4 H+ → NH4OH + H2O + 3 NAD  (cytosol)
   Genes: pca:Pcar_2879

4. nitrite:acceptor oxidoreductase, EC 1.7.99.4
   H2O + Nitrite + A ⇌ Nitrate + AH2  (cytosol)
   Genes: sun:SUN_0302

5. Nitrous-Oxide:Ferricytochrome-C Oxidoreductase, EC 1.7.2.5
   2 NO + AH2 ⇌ Nitrous oxide + H2O + A  (cytosol)
   Genes: snl:BJD96_07250 or nic:DSQ20_08840

6. Nitrogen:Ferricytochrome-C Oxidoreductase (N2O-Forming), EC 1.7.2.4
   H2O + N2 + A ⇌ Nitrous oxide + AH2  (cytosol)

7. reduced ferredoxin:dinitrogen oxidoreductase (ATP-hydrolysing), EC 1.18.6.1
   N2 + 16 H2O + 16 ATP + 8 Reducedferredoxin ⇌ 16 ADP + 16 Phosphate + 2 NH3 + 6 H+ + 8 Oxidizedferredoxin + H2  (cytosol)
   Genes: cfm:BJL90_12460 or mvu:Metvu_0884

Subsystem: Nitrogen metabolism